One subsystem of lane122s000600_bin.1.s (franciscozorrilla/soil_auxo), a genome-scale metabolic model of an organism or community that the file does not name: 10 reactions and 13 genes.
The model file names no subsystems; reactions are grouped by the subsystem or pathway that their identifiers have in BiGG, VMH, KEGG or MetaCyc, so a group may be only a fragment of its pathway.

1. Fumarate reductase
   Fumarate + Menaquinol 8 -> Menaquinone 8 + Succinate  (cytosol)
   Genes: NODE_8_length_229875_cov_5_684331_15 and NODE_8_length_229875_cov_5_684331_16 and NODE_8_length_229875_cov_5_684331_17 and NODE_8_length_229875_cov_5_684331_18

2. Succinyl-CoA synthetase (ADP-forming), EC 6.2.1.5
   ATP + CoA + Succinate <-> ADP + Phosphate + Succinyl-CoA  (cytosol)
   Genes: NODE_1_length_662519_cov_5_597737_43 and NODE_1_length_662519_cov_5_597737_44

3. Fumarate reductase, EC 1.3.99.1
   2-Demethylmenaquinol 8 + Fumarate -> 2-Demethylmenaquinone 8 + Succinate  (cytosol)
   Genes: NODE_8_length_229875_cov_5_684331_15 and NODE_8_length_229875_cov_5_684331_16 and NODE_8_length_229875_cov_5_684331_17 and NODE_8_length_229875_cov_5_684331_18

4. Fumarase, EC 4.2.1.2
   Fumarate + H2O <-> L-Malate  (cytosol)

5. Malate dehydrogenase, EC 1.1.1.299, 1.1.1.37
   L-Malate + NAD+ <-> H+ + NADH + Oxaloacetate  (cytosol)
   Genes: NODE_4_length_334280_cov_5_907137_56

6. Citrate synthase, EC 2.3.3.1, 2.3.3.16, 2.3.3.3
   Acetyl-CoA + H2O + Oxaloacetate -> Citrate + CoA + H+  (cytosol)
   Genes: NODE_1_length_662519_cov_5_597737_36

7. Aconitase (half-reaction A, Citrate hydro-lyase), EC 4.2.1.3
   Citrate <-> Cis-Aconitate + H2O  (cytosol)
   Genes: NODE_4_length_334280_cov_5_907137_50

8. Aconitase (half-reaction B, Isocitrate hydro-lyase), EC 4.2.1.3
   Cis-Aconitate + H2O <-> Isocitrate  (cytosol)
   Genes: NODE_4_length_334280_cov_5_907137_50

9. Isocitrate dehydrogenase (NADP), EC 1.1.1.42
   Isocitrate + NADP+ <-> 2-Oxoglutarate + CO2 + NADPH  (cytosol)
   Genes: NODE_10_length_214145_cov_5_728166_26

10. 2-Oxogluterate dehydrogenase, EC 1.2.1.52, 1.2.4.2, 1.8.1.4, 2.3.1.61
   2-Oxoglutarate + CoA + NAD+ -> CO2 + NADH + Succinyl-CoA  (cytosol)
   Genes: NODE_1_length_662519_cov_5_597737_41 and NODE_1_length_662519_cov_5_597737_42 and NODE_4_length_334280_cov_5_907137_47

Subsystem: Citric Acid Cycle